SRR9275142.asm1 (Gibbons-Lab/2021_microbiome_course_data): Mannan Metabolism
Organism: an organism or community that the file does not name
4 reactions and 1 gene.
The model file names no subsystems; reactions are grouped by the subsystem or pathway that their identifiers have in BiGG, VMH, KEGG or MetaCyc, so a group may be only a fragment of its pathway.

1. Hydrolysis of galactomannan (GALMAN4)
   Galactomannan(n=4 repeat units mannose, alpha-1,4 man) + 3 H2O → D-Galactose + 3 D-Mannose  (cytosol)
   Genes: k141_18_18

2. Hydrolysis of galactomannan (GALMAN6)
   Galactomannan(n=6 repeat units mannose, alpha-1,4 man) + 5 H2O → 2 D-Galactose + 4 D-Mannose  (cytosol)
   Genes: k141_18_18

3. Mannase (MANA2)
   H2O + Mannotriose (beta-1,4) → D-Mannose + Mannobiose (beta-1,4)  (cytosol)

4. Mannase (MANA1)
   H2O + Mannobiose (beta-1,4) → 2 D-Mannose  (cytosol)